# Biosynthesis of secondary metabolites - Ectopseudomonas mendocina ymp (part 3 of 3)
KEGG pathway pmy01110
Organism: Ectopseudomonas mendocina ymp (Prokaryotes > Bacteria > other Gammaproteobacteria > Ectopseudomonas)
The steps and any description are KEGG's general ones. This genome's genes are matched to them by orthology.

Further reactions:
N-Acetyl-L-glutamate 5-semialdehyde <=> N-Acetyl-L-glutamate 5-phosphate. N-Acetyl-L-glutamate 5-semialdehyde + Orthophosphate + NADP+ <=> N-Acetyl-L-glutamate 5-phosphate + NADPH + H+ (R03443, EC 1.2.1.38). Catalysed by N-acetyl-gamma-glutamyl-phosphate reductase: Pmen_3933.
L-Ornithine <=> Putrescine. L-Ornithine <=> Putrescine + CO2 (R00670, EC 4.1.1.17). Catalysed by ornithine decarboxylase: Pmen_0801.
sn-Glycerol 3-phosphate <=> Glycerone phosphate. sn-Glycerol 3-phosphate + NAD+ <=> Glycerone phosphate + NADH + H+ (R00842, EC 1.1.1.94). Catalysed by glycerol-3-phosphate dehydrogenase (NAD(P)+): Pmen_2467.
sn-Glycerol 3-phosphate <=> Glycerone phosphate. sn-Glycerol 3-phosphate + NADP+ <=> Glycerone phosphate + NADPH + H+ (R00844, EC 1.1.1.94). Catalysed by glycerol-3-phosphate dehydrogenase (NAD(P)+): Pmen_2467.
sn-Glycerol 3-phosphate <=> Glycerone phosphate. sn-Glycerol 3-phosphate + FAD <=> Glycerone phosphate + FADH2 (R00848, EC 1.1.5.3). Catalysed by glycerol-3-phosphate dehydrogenase: Pmen_1559, Pmen_3348.
sn-Glycerol 3-phosphate <=> 1-Acyl-sn-glycerol 3-phosphate. sn-Glycerol 3-phosphate + Acyl-CoA <=> 1-Acyl-sn-glycerol 3-phosphate + CoA (R00851, EC 2.3.1.15). Catalysed by glycerol-3-phosphate O-acyltransferase: Pmen_3091.
sn-Glycerol 3-phosphate <=> 1-Acyl-sn-glycerol 3-phosphate. Acyl phosphate + sn-Glycerol 3-phosphate <=> 1-Acyl-sn-glycerol 3-phosphate + Orthophosphate (R12241, EC 2.3.1.275). Catalysed by acyl phosphate:glycerol-3-phosphate acyltransferase: Pmen_4024.
D-Ribulose 5-phosphate <=> D-Xylulose 5-phosphate (R01529, EC 5.1.3.1). Catalysed by ribulose-phosphate 3-epimerase: Pmen_3999.
2-Polyprenyl-6-methoxyphenol <=> 2-Polyprenyl-6-methoxy-1,4-benzoquinone. 2-Polyprenyl-6-methoxyphenol + Oxygen <=> 2-Polyprenyl-6-methoxy-1,4-benzoquinone + H2O (R08773, EC 1.14.13.-). Catalysed by 2-octaprenyl-6-methoxyphenol hydroxylase: Pmen_0326.
2-Polyprenyl-6-methoxy-1,4-benzoquinone <=> 2-Polyprenyl-3-methyl-6-methoxy-1,4-benzoquinone. 2-Polyprenyl-6-methoxy-1,4-benzoquinone + S-Adenosyl-L-methionine <=> 2-Polyprenyl-3-methyl-6-methoxy-1,4-benzoquinone + S-Adenosyl-L-homocysteine (R08774). Catalysed by demethylmenaquinone methyltransferase / 2-methoxy-6-polyprenyl-1,4-benzoquinol methylase: Pmen_0523.
2-Polyprenyl-3-methyl-6-methoxy-1,4-benzoquinone <=> 2-Polyprenyl-3-methyl-5-hydroxy-6-methoxy-1,4-benzoquinone. 2-Polyprenyl-3-methyl-6-methoxy-1,4-benzoquinone + Reduced acceptor + Oxygen <=> 2-Polyprenyl-3-methyl-5-hydroxy-6-methoxy-1,4-benzoquinone + Acceptor + H2O (R08775, EC 1.14.13.-). Catalysed by 3-demethoxyubiquinol 3-hydroxylase: Pmen_3941.
D-Fructose 1,6-bisphosphate <=> Glycerone phosphate + D-Glyceraldehyde 3-phosphate (R01068, EC 4.1.2.13). Catalysed by fructose-bisphosphate aldolase, class II: Pmen_0462.
D-Glyceraldehyde 3-phosphate <=> Glycerone phosphate (R01015, EC 5.3.1.1). Catalysed by triosephosphate isomerase (TIM): Pmen_3612.
D-Glyceraldehyde 3-phosphate <=> 3-Phospho-D-glyceroyl phosphate. D-Glyceraldehyde 3-phosphate + Orthophosphate + NAD+ <=> 3-Phospho-D-glyceroyl phosphate + NADH + H+ (R01061, EC 1.2.1.12). Catalysed by glyceraldehyde 3-phosphate dehydrogenase (phosphorylating): Pmen_1311, Pmen_1451, Pmen_1594.
D-Glyceraldehyde 3-phosphate + D-Fructose 6-phosphate <=> D-Erythrose 4-phosphate + D-Xylulose 5-phosphate. D-Fructose 6-phosphate + D-Glyceraldehyde 3-phosphate <=> D-Erythrose 4-phosphate + D-Xylulose 5-phosphate (R01067, EC 2.2.1.1). Catalysed by transketolase: Pmen_0458.
D-Glyceraldehyde 3-phosphate + Sedoheptulose 7-phosphate <=> D-Xylulose 5-phosphate + D-Ribose 5-phosphate. Sedoheptulose 7-phosphate + D-Glyceraldehyde 3-phosphate <=> D-Ribose 5-phosphate + D-Xylulose 5-phosphate (R01641, EC 2.2.1.1). Catalysed by transketolase: Pmen_0458.
D-Ribose 5-phosphate <=> 5-Phospho-alpha-D-ribose 1-diphosphate. ATP + D-Ribose 5-phosphate <=> AMP + 5-Phospho-alpha-D-ribose 1-diphosphate (R01049, EC 2.7.6.1). Catalysed by ribose-phosphate pyrophosphokinase: Pmen_1055.
D-Ribose 5-phosphate <=> D-Ribulose 5-phosphate (R01056, EC 5.3.1.6). Catalysed by ribose 5-phosphate isomerase A: Pmen_4223.
D-Glyceraldehyde 3-phosphate + Sedoheptulose 7-phosphate <=> D-Erythrose 4-phosphate + D-Fructose 6-phosphate. Sedoheptulose 7-phosphate + D-Glyceraldehyde 3-phosphate <=> D-Erythrose 4-phosphate + D-Fructose 6-phosphate (R08575, EC 2.2.1.2). Catalysed by transaldolase: Pmen_1931.
D-Fructose 6-phosphate <=> D-Fructose 1,6-bisphosphate. D-Fructose 1,6-bisphosphate + H2O <=> D-Fructose 6-phosphate + Orthophosphate (R00762, EC 3.1.3.11). Catalysed by fructose-1,6-bisphosphatase I: Pmen_0508.
L-2-Aminoadipate <=> 2-Oxoadipate. L-2-Aminoadipate + 2-Oxoglutarate <=> 2-Oxoadipate + L-Glutamate (R01939, EC 2.6.1.39). Catalysed by 2-aminoadipate transaminase: Pmen_2671.
2-Oxoadipate <=> Glutaryl-CoA. 2-Oxoadipate + CoA + NAD+ <=> Glutaryl-CoA + CO2 + NADH + H+ (R01933, EC 1.2.1.-). Catalysed by dihydrolipoyl dehydrogenase: Pmen_1104, Pmen_2501; 2-oxoglutarate dehydrogenase E2 component (dihydrolipoamide succinyltransferase): Pmen_2502.
Glutaryl-CoA <=> Crotonoyl-CoA. Glutaryl-CoA + Electron-transferring flavoprotein <=> Crotonoyl-CoA + Reduced electron-transferring flavoprotein + CO2 (R02488, EC 1.3.8.6). Catalysed by glutaryl-CoA dehydrogenase: Pmen_4429.
Indole <=> L-Tryptophan. L-Serine + Indole <=> L-Tryptophan + H2O (R00674, EC 4.2.1.20). Catalysed by tryptophan synthase alpha chain: Pmen_0070; tryptophan synthase beta chain: Pmen_0071.
Urea <=> Urea-1-carboxylate. ATP + Urea + HCO3- <=> ADP + Orthophosphate + Urea-1-carboxylate (R00774, EC 6.3.4.6). Catalysed by urea/guanidine carboxylase: Pmen_0703, Pmen_1358.
Urea-1-carboxylate <=> CO2. Urea-1-carboxylate + H2O <=> 2 CO2 + 2 Ammonia (R00005, EC 3.5.1.54). Catalysed by allophanate hydrolase: Pmen_0704.
L-Arginine <=> L-Citrulline. L-Arginine + H2O <=> L-Citrulline + Ammonia (R00552, EC 3.5.3.6). Catalysed by arginine deiminase: Pmen_1108.
L-Arginine <=> Agmatine. L-Arginine <=> Agmatine + CO2 (R00566, EC 4.1.1.19). Catalysed by arginine decarboxylase: Pmen_2068; arginine decarboxylase: Pmen_0727.
Agmatine <=> Putrescine. Agmatine + H2O <=> Putrescine + Urea (R01157, EC 3.5.3.11). Catalysed by agmatinase: Pmen_4051.
Agmatine <=> N-Carbamoylputrescine. Agmatine + H2O <=> N-Carbamoylputrescine + Ammonia (R01416, EC 3.5.3.12). Catalysed by agmatine deiminase: Pmen_0337.
Prephenate <=> 3-(4-Hydroxyphenyl)pyruvate. Prephenate + NAD+ <=> 3-(4-Hydroxyphenyl)pyruvate + CO2 + NADH + H+ (R01728, EC 1.3.1.12). Catalysed by cyclohexadieny/prephenate dehydrogenase / 3-phosphoshikimate 1-carboxyvinyltransferase: Pmen_1852.
Isocitrate <=> Oxalosuccinate. Isocitrate + NADP+ <=> Oxalosuccinate + NADPH + H+ (R01899, EC 1.1.1.42). Catalysed by isocitrate dehydrogenase: Pmen_2396, Pmen_2397.
Oxalosuccinate <=> 2-Oxoglutarate. Oxalosuccinate <=> 2-Oxoglutarate + CO2 (R00268, EC 1.1.1.42). Catalysed by isocitrate dehydrogenase: Pmen_2396, Pmen_2397.
(S)-Malate <=> Oxaloacetate. (S)-Malate + Quinone <=> Oxaloacetate + Hydroquinone (R00361, EC 1.1.5.4). Catalysed by malate dehydrogenase (quinone): Pmen_3093, Pmen_3677.
(S)-Malate <=> Fumarate. (S)-Malate <=> Fumarate + H2O (R01082, EC 4.2.1.2). Catalysed by fumarate hydratase, class I: Pmen_3265; fumarate hydratase, class II: Pmen_1689.
D-Glucose 1-phosphate <=> alpha-D-Glucose 6-phosphate (R00959, EC 5.4.2.2). Catalysed by phosphomannomutase / phosphoglucomutase: Pmen_4379.
alpha-D-Glucose 6-phosphate <=> beta-D-Glucose 6-phosphate (R02739, EC 5.1.3.15, 5.3.1.9). Catalysed by glucose-6-phosphate 1-epimerase: Pmen_0088; glucose-6-phosphate isomerase: Pmen_3594.
beta-D-Glucose 6-phosphate <=> D-Glucono-1,5-lactone 6-phosphate. beta-D-Glucose 6-phosphate + NADP+ <=> D-Glucono-1,5-lactone 6-phosphate + NADPH + H+ (R02736, EC 1.1.1.363, 1.1.1.49). Catalysed by glucose-6-phosphate 1-dehydrogenase: Pmen_3143, Pmen_4486.
D-Glucono-1,5-lactone 6-phosphate <=> 6-Phospho-D-gluconate. D-Glucono-1,5-lactone 6-phosphate + H2O <=> 6-Phospho-D-gluconate (R02035, EC 3.1.1.31). Catalysed by 6-phosphogluconolactonase: Pmen_3142.
beta-D-Glucose 6-phosphate <=> D-Glucono-1,5-lactone 6-phosphate. beta-D-Glucose 6-phosphate + NAD+ <=> D-Glucono-1,5-lactone 6-phosphate + NADH + H+ (R10907, EC 1.1.1.363). Catalysed by glucose-6-phosphate 1-dehydrogenase: Pmen_3143, Pmen_4486.
alpha-D-Glucose 6-phosphate <=> beta-D-Fructose 6-phosphate (R02740, EC 5.3.1.9). Catalysed by glucose-6-phosphate isomerase: Pmen_3594.
alpha-D-Glucose 6-phosphate <=> D-Fructose 6-phosphate (R13199, EC 5.3.1.9). Catalysed by glucose-6-phosphate isomerase: Pmen_3594.
D-Glucose 1-phosphate <=> D-Glucose 6-phosphate (R08639, EC 5.4.2.2). Catalysed by phosphomannomutase / phosphoglucomutase: Pmen_4379.
D-Glucose 6-phosphate <=> D-Glucose. ATP + D-Glucose <=> ADP + D-Glucose 6-phosphate (R00299, EC 2.7.1.2). Catalysed by glucokinase: Pmen_1147.
D-Gluconic acid <=> 6-Phospho-D-gluconate. ATP + D-Gluconic acid <=> ADP + 6-Phospho-D-gluconate (R01737, EC 2.7.1.12). Catalysed by gluconokinase: Pmen_2569.
D-Glucose <=> D-Glucono-1,5-lactone. D-Glucose + Ubiquinone <=> D-Glucono-1,5-lactone + Ubiquinol (R06620, EC 1.1.5.2). Catalysed by quinoprotein glucose dehydrogenase: Pmen_0791.
D-Glucose 6-phosphate <=> D-Fructose 6-phosphate (R00771, EC 5.3.1.9). Catalysed by glucose-6-phosphate isomerase: Pmen_3594.
1D-myo-Inositol 3-phosphate <=> myo-Inositol. 1D-myo-Inositol 3-phosphate + H2O <=> myo-Inositol + Orthophosphate (R01187, EC 3.1.3.25). Catalysed by myo-inositol-1(or 4)-monophosphatase: Pmen_3515.
Starch <=> D-Glucose 1-phosphate. Starch + Orthophosphate <=> Amylose + D-Glucose 1-phosphate (R02111, EC 2.4.1.1). Catalysed by glycogen phosphorylase: Pmen_2288; 4-alpha-glucanotransferase: Pmen_2279; pullulanase: Pmen_4105.
Starch <=> Maltose + Dextrin. Starch <=> Dextrin + Maltose (R02112, EC 3.2.1.1). Catalysed by alpha-amylase: Pmen_3133; maltose alpha-D-glucosyltransferase / alpha-amylase: Pmen_2294.
Maltodextrin <=> Maltose. Maltodextrin + H2O <=> Maltose (R11262, EC 3.2.1.1). Catalysed by alpha-amylase: Pmen_3133; maltose alpha-D-glucosyltransferase / alpha-amylase: Pmen_2294.
L-Homoserine <=> O-Succinyl-L-homoserine. Succinyl-CoA + L-Homoserine <=> CoA + O-Succinyl-L-homoserine (R01777, EC 2.3.1.46). Catalysed by homoserine O-acetyltransferase/O-succinyltransferase: Pmen_4155.
Succinate <=> Succinyl-CoA. ATP + Succinate + CoA <=> ADP + Orthophosphate + Succinyl-CoA (R00405, EC 6.2.1.5). Catalysed by succinyl-CoA synthetase alpha subunit: Pmen_2499; succinyl-CoA synthetase beta subunit: Pmen_2500.
Succinate <=> Fumarate. Quinone + Succinate <=> Hydroquinone + Fumarate (R02164, EC 1.3.5.1). Catalysed by succinate dehydrogenase flavoprotein subunit: Pmen_2505; succinate dehydrogenase iron-sulfur subunit: Pmen_2504; succinate dehydrogenase cytochrome b subunit: Pmen_2507; succinate dehydrogenase membrane anchor subunit: Pmen_2506.
L-Threonine <=> Glycine. L-Threonine <=> Glycine + Acetaldehyde (R00751, EC 4.1.2.48). Catalysed by threonine aldolase: Pmen_2904, Pmen_4134.
L-Threonine <=> 2-Oxobutanoate. L-Threonine <=> 2-Oxobutanoate + Ammonia (R00996, EC 4.3.1.19). Catalysed by threonine dehydratase: Pmen_3749, Pmen_4221.
beta-Citronellol <=> (R)-(+)-Citronellal. beta-Citronellol + NAD+ <=> (R)-(+)-Citronellal + NADH + H+ (R10125, EC 1.1.1.-). Catalysed by citronellol/citronellal dehydrogenase: Pmen_2690; citronellol/citronellal dehydrogenase: Pmen_2695.
Penicillin <=> 6-Aminopenicillanate. Penicillin + H2O <=> Carboxylate + 6-Aminopenicillanate (R02170, EC 3.5.1.11). Catalysed by penicillin G amidase: Pmen_4240.
Fe-coproporphyrin III <=> Coproporphyrin III. Fe-coproporphyrin III + 2 H+ <=> Coproporphyrin III + Fe2+ (R11329, EC 4.99.1.9). Catalysed by protoporphyrin/coproporphyrin ferrochelatase: Pmen_1077.
Aminofructose 6-phosphate <=> Iminoerythrose 4-phosphate. Aminofructose 6-phosphate + D-Ribose 5-phosphate <=> Iminoerythrose 4-phosphate + Sedoheptulose 7-phosphate (R06590, EC 2.2.1.1). Catalysed by transketolase: Pmen_0458.
AMP <=> ADP. ATP + AMP <=> 2 ADP (R00127, EC 2.7.4.3). Catalysed by adenylate kinase: Pmen_3359.
IMP <=> 1-(5'-Phosphoribosyl)-5-formamido-4-imidazolecarboxamide. IMP + H2O <=> 1-(5'-Phosphoribosyl)-5-formamido-4-imidazolecarboxamide (R01127, EC 3.5.4.10). Catalysed by phosphoribosylaminoimidazolecarboxamide formyltransferase / IMP cyclohydrolase: Pmen_0708.
IMP <=> Xanthosine 5'-phosphate. IMP + NAD+ + H2O <=> Xanthosine 5'-phosphate + NADH + H+ (R01130, EC 1.1.1.205). Catalysed by IMP dehydrogenase: Pmen_3486.
Xanthosine 5'-phosphate <=> Xanthine. Xanthosine 5'-phosphate + Diphosphate <=> Xanthine + 5-Phospho-alpha-D-ribose 1-diphosphate (R02142, EC 2.4.2.22, 2.4.2.8). Catalysed by hypoxanthine phosphoribosyltransferase: Pmen_0947; xanthine phosphoribosyltransferase: Pmen_0251.
Xanthosine 5'-phosphate <=> Xanthosine. Xanthosine 5'-phosphate + H2O <=> Xanthosine + Orthophosphate (R02719, EC 3.1.3.5). Catalysed by 5'-nucleotidase: Pmen_2548; 5'/3'-nucleotidase: Pmen_3024; 5'-nucleotidase / UDP-sugar diphosphatase: Pmen_1038.
Xanthosine <=> Xanthine. Xanthosine + Orthophosphate <=> Xanthine + alpha-D-Ribose 1-phosphate (R02297, EC 2.4.2.1). Catalysed by purine/pyrimidine-nucleoside phosphorylase: Pmen_2513.
L-Asparagine <=> L-Aspartate. L-Asparagine + H2O <=> L-Aspartate + Ammonia (R00485, EC 3.5.1.1). Catalysed by L-asparaginase: Pmen_0136.
Sulfate <=> Adenylyl sulfate. ATP + Sulfate <=> Diphosphate + Adenylyl sulfate (R00529, EC 2.7.7.4). Catalysed by bifunctional enzyme CysN/CysC: Pmen_0891; sulfate adenylyltransferase subunit 2: Pmen_0890.
L-Asparagine <=> L-Aspartate. ATP + L-Aspartate + L-Glutamine + H2O <=> AMP + Diphosphate + L-Asparagine + L-Glutamate (R00578, EC 6.3.5.4). Catalysed by asparagine synthase (glutamine-hydrolysing): Pmen_2955.
N-Acetylornithine <=> L-Ornithine. N-Acetylornithine + H2O <=> Acetate + L-Ornithine (R00669, EC 3.5.1.16). Catalysed by acetylornithine deacetylase: Pmen_0353.
Ethanol <=> Acetaldehyde. Ethanol + NADP+ <=> Acetaldehyde + NADPH + H+ (R00746, EC 1.1.1.2). Catalysed by alcohol/geraniol dehydrogenase (NADP+): Pmen_3746.
Ethanol <=> Acetaldehyde. Ethanol + NAD+ <=> Acetaldehyde + NADH + H+ (R00754, EC 1.1.1.1). Catalysed by S-(hydroxymethyl)glutathione dehydrogenase / alcohol dehydrogenase: Pmen_3028; alcohol dehydrogenase, propanol-preferring: Pmen_0120.
5-Phosphoribosylamine <=> 5-Phospho-alpha-D-ribose 1-diphosphate. 5-Phosphoribosylamine + Diphosphate + L-Glutamate <=> L-Glutamine + 5-Phospho-alpha-D-ribose 1-diphosphate + H2O (R01072, EC 2.4.2.14). Catalysed by amidophosphoribosyltransferase: Pmen_2711.
L-Leucine <=> 4-Methyl-2-oxopentanoate. L-Leucine + H2O + NAD+ <=> 4-Methyl-2-oxopentanoate + Ammonia + NADH + H+ (R01088, EC 1.4.1.9). Catalysed by leucine dehydrogenase: Pmen_2875, Pmen_3248.
L-Leucine <=> 4-Methyl-2-oxopentanoate. L-Leucine + 2-Oxoglutarate <=> 4-Methyl-2-oxopentanoate + L-Glutamate (R01090, EC 2.6.1.42). Catalysed by branched-chain amino acid aminotransferase: Pmen_0578.
Butanoyl-CoA <=> Crotonoyl-CoA. Butanoyl-CoA + FAD <=> FADH2 + Crotonoyl-CoA (R01175, EC 1.3.8.1, 1.3.8.7). Catalysed by butyryl-CoA dehydrogenase: Pmen_2037; acyl-CoA dehydrogenase: Pmen_0599, Pmen_2439, Pmen_2640.
alpha-D-Glucose <=> beta-D-Glucose (R01602, EC 5.1.3.3). Catalysed by aldose 1-epimerase: Pmen_3306.
beta-D-Glucose <=> beta-D-Glucose 6-phosphate. ATP + beta-D-Glucose <=> ADP + beta-D-Glucose 6-phosphate (R01600, EC 2.7.1.2). Catalysed by glucokinase: Pmen_1147.
Apo-[acyl-carrier protein] <=> Acyl-carrier protein. CoA + Apo-[acyl-carrier protein] <=> Adenosine 3',5'-bisphosphate + Acyl-carrier protein (R01625, EC 2.7.8.7). Catalysed by enterobactin synthetase component D / holo-[acyl-carrier protein] synthase: Pmen_3148.
alpha-D-Glucose <=> alpha-D-Glucose 6-phosphate. ATP + alpha-D-Glucose <=> ADP + alpha-D-Glucose 6-phosphate (R01786, EC 2.7.1.2). Catalysed by glucokinase: Pmen_1147.
(S)-3-Hydroxybutanoyl-CoA <=> Acetoacetyl-CoA. (S)-3-Hydroxybutanoyl-CoA + NAD+ <=> Acetoacetyl-CoA + NADH + H+ (R01975, EC 1.1.1.35). Catalysed by 3-hydroxyacyl-CoA dehydrogenase / enoyl-CoA hydratase / 3-hydroxybutyryl-CoA epimerase: Pmen_2590; 3-hydroxyacyl-CoA dehydrogenase / enoyl-CoA hydratase / 3-hydroxybutyryl-CoA epimerase / enoyl-CoA isomerase: Pmen_1580.
Prunasin <=> Mandelonitrile. Prunasin + H2O <=> Mandelonitrile + D-Glucose (R02558, EC 3.2.1.21). Catalysed by beta-glucosidase: Pmen_3237.
Prunasin <=> Amygdalin. Prunasin + D-Glucose <=> Amygdalin + H2O (R02985, EC 3.2.1.21). Catalysed by beta-glucosidase: Pmen_3237.
(S)-3-Hydroxybutanoyl-CoA <=> Crotonoyl-CoA. (S)-3-Hydroxybutanoyl-CoA <=> Crotonoyl-CoA + H2O (R03026, EC 4.2.1.17). Catalysed by 3-hydroxyacyl-CoA dehydrogenase / enoyl-CoA hydratase / 3-hydroxybutyryl-CoA epimerase: Pmen_2590; 3-hydroxyacyl-CoA dehydrogenase / enoyl-CoA hydratase / 3-hydroxybutyryl-CoA epimerase / enoyl-CoA isomerase: Pmen_1580.
(S)-2-Methylbutanoyl-CoA <=> 2-Methylbut-2-enoyl-CoA. (S)-2-Methylbutanoyl-CoA + Acceptor <=> 2-Methylbut-2-enoyl-CoA + Reduced acceptor (R03172, EC 1.3.8.1, 1.3.8.7). Catalysed by butyryl-CoA dehydrogenase: Pmen_2037; acyl-CoA dehydrogenase: Pmen_0599, Pmen_2439, Pmen_2640.
Links (S)-2-Methylbutanoyl-CoA and CoA. (S)-2-Methylbutanoyl-CoA + Enzyme N6-(dihydrolipoyl)lysine <=> CoA + [Dihydrolipoyllysine-residue (2-methylpropanoyl)transferase] S-(2-methylbutanoyl)dihydrolipoyllysine (R03174, EC 2.3.1.168). Catalysed by 2-oxoisovalerate dehydrogenase E2 component (dihydrolipoyl transacylase): Pmen_3245.
5-Phosphoribosylamine <=> 5'-Phosphoribosylglycinamide. ATP + 5-Phosphoribosylamine + Glycine <=> ADP + Orthophosphate + 5'-Phosphoribosylglycinamide (R04144, EC 6.3.4.13). Catalysed by phosphoribosylamine---glycine ligase: Pmen_0707.
5'-Phosphoribosylglycinamide <=> 5'-Phosphoribosyl-N-formylglycinamide. 10-Formyltetrahydrofolate + 5'-Phosphoribosylglycinamide <=> Tetrahydrofolate + 5'-Phosphoribosyl-N-formylglycinamide (R04325, EC 2.1.2.2). Catalysed by phosphoribosylglycinamide formyltransferase 1: Pmen_2997.
5'-Phosphoribosyl-N-formylglycinamide <=> 2-(Formamido)-N1-(5'-phosphoribosyl)acetamidine. ATP + 5'-Phosphoribosyl-N-formylglycinamide + L-Glutamine + H2O <=> ADP + Orthophosphate + 2-(Formamido)-N1-(5'-phosphoribosyl)acetamidine + L-Glutamate (R04463, EC 6.3.5.3). Catalysed by phosphoribosylformylglycinamidine synthase: Pmen_3414.
2-(Formamido)-N1-(5'-phosphoribosyl)acetamidine <=> Aminoimidazole ribotide. ATP + 2-(Formamido)-N1-(5'-phosphoribosyl)acetamidine <=> ADP + Orthophosphate + Aminoimidazole ribotide (R04208, EC 6.3.3.1). Catalysed by phosphoribosylformylglycinamidine cyclo-ligase: Pmen_2996.
Aminoimidazole ribotide <=> 5-Carboxyamino-1-(5-phospho-D-ribosyl)imidazole. ATP + Aminoimidazole ribotide + HCO3- <=> ADP + Orthophosphate + 5-Carboxyamino-1-(5-phospho-D-ribosyl)imidazole (R07404, EC 6.3.4.18). Catalysed by 5-(carboxyamino)imidazole ribonucleotide synthase: Pmen_0118.
5-Carboxyamino-1-(5-phospho-D-ribosyl)imidazole <=> 1-(5-Phospho-D-ribosyl)-5-amino-4-imidazolecarboxylate (R07405, EC 5.4.99.18). Catalysed by 5-(carboxyamino)imidazole ribonucleotide mutase: Pmen_0119.
1-(5-Phospho-D-ribosyl)-5-amino-4-imidazolecarboxylate <=> 1-(5'-Phosphoribosyl)-5-amino-4-(N-succinocarboxamide)-imidazole. ATP + 1-(5-Phospho-D-ribosyl)-5-amino-4-imidazolecarboxylate + L-Aspartate <=> ADP + Orthophosphate + 1-(5'-Phosphoribosyl)-5-amino-4-(N-succinocarboxamide)-imidazole (R04591, EC 6.3.2.6). Catalysed by phosphoribosylaminoimidazole-succinocarboxamide synthase: Pmen_1665.
1-(5'-Phosphoribosyl)-5-amino-4-(N-succinocarboxamide)-imidazole <=> 1-(5'-Phosphoribosyl)-5-amino-4-imidazolecarboxamide. 1-(5'-Phosphoribosyl)-5-amino-4-(N-succinocarboxamide)-imidazole <=> Fumarate + 1-(5'-Phosphoribosyl)-5-amino-4-imidazolecarboxamide (R04559, EC 4.3.2.2). Catalysed by adenylosuccinate lyase: Pmen_2402.
1-(5'-Phosphoribosyl)-5-amino-4-imidazolecarboxamide <=> 1-(5'-Phosphoribosyl)-5-formamido-4-imidazolecarboxamide. 10-Formyltetrahydrofolate + 1-(5'-Phosphoribosyl)-5-amino-4-imidazolecarboxamide <=> Tetrahydrofolate + 1-(5'-Phosphoribosyl)-5-formamido-4-imidazolecarboxamide (R04560, EC 2.1.2.3). Catalysed by phosphoribosylaminoimidazolecarboxamide formyltransferase / IMP cyclohydrolase: Pmen_0708.
5'-Phosphoribosylglycinamide <=> 5'-Phosphoribosyl-N-formylglycinamide. Formate + ATP + 5'-Phosphoribosylglycinamide <=> ADP + Orthophosphate + 5'-Phosphoribosyl-N-formylglycinamide (R06974, EC 6.3.1.21). Catalysed by phosphoribosylglycinamide formyltransferase 2: Pmen_3406.
(2S,3S)-3-Hydroxy-2-methylbutanoyl-CoA <=> 2-Methylacetoacetyl-CoA. (2S,3S)-3-Hydroxy-2-methylbutanoyl-CoA + NAD+ <=> 2-Methylacetoacetyl-CoA + NADH + H+ (R04203, EC 1.1.1.35). Catalysed by 3-hydroxyacyl-CoA dehydrogenase / enoyl-CoA hydratase / 3-hydroxybutyryl-CoA epimerase: Pmen_2590; 3-hydroxyacyl-CoA dehydrogenase / enoyl-CoA hydratase / 3-hydroxybutyryl-CoA epimerase / enoyl-CoA isomerase: Pmen_1580.
(2S,3S)-3-Hydroxy-2-methylbutanoyl-CoA <=> 2-Methylbut-2-enoyl-CoA. (2S,3S)-3-Hydroxy-2-methylbutanoyl-CoA <=> 2-Methylbut-2-enoyl-CoA + H2O (R04204, EC 4.2.1.17). Catalysed by 3-hydroxyacyl-CoA dehydrogenase / enoyl-CoA hydratase / 3-hydroxybutyryl-CoA epimerase: Pmen_2590; 3-hydroxyacyl-CoA dehydrogenase / enoyl-CoA hydratase / 3-hydroxybutyryl-CoA epimerase / enoyl-CoA isomerase: Pmen_1580.
2-Octaprenyl-6-methoxy-1,4-benzoquinone <=> 2-Octaprenyl-3-methyl-6-methoxy-1,4-benzoquinone. 2-Octaprenyl-6-methoxy-1,4-benzoquinone + S-Adenosyl-L-methionine <=> 2-Octaprenyl-3-methyl-6-methoxy-1,4-benzoquinone + S-Adenosyl-L-homocysteine (R04990). Catalysed by demethylmenaquinone methyltransferase / 2-methoxy-6-polyprenyl-1,4-benzoquinol methylase: Pmen_0523.
Ethanol <=> Acetaldehyde. Ethanol + 2 Ferricytochrome c <=> 2 Ferrocytochrome c + Acetaldehyde + 2 H+ (R05198, EC 1.1.2.8). Catalysed by alcohol dehydrogenase (cytochrome c): Pmen_1957, Pmen_1963.
2-Octaprenyl-3-methyl-5-hydroxy-6-methoxy-1,4-benzoquinone <=> Ubiquinone-8. 2-Octaprenyl-3-methyl-5-hydroxy-6-methoxy-1,4-benzoquinone + S-Adenosyl-L-methionine <=> Ubiquinone-8 + S-Adenosyl-L-homocysteine (R05614, EC 2.1.1.64). Catalysed by 2-polyprenyl-6-hydroxyphenyl methylase / 3-demethylubiquinone-9 3-methyltransferase: Pmen_1845.
UDP-glucose <=> D-Glucose 1-phosphate. UTP + D-Glucose 1-phosphate <=> Diphosphate + UDP-glucose (R00289, EC 2.7.7.9). Catalysed by UTP--glucose-1-phosphate uridylyltransferase: Pmen_2307, Pmen_2353.
D-Fructose <=> D-Fructose 6-phosphate. ATP + D-Fructose <=> ADP + D-Fructose 6-phosphate (R00760, EC 2.7.1.4). Catalysed by fructokinase: Pmen_4474.
Sucrose <=> D-Fructose. Sucrose + H2O <=> D-Fructose + D-Glucose (R00801, EC 3.2.1.20). Catalysed by alpha-glucosidase: Pmen_3128.
(S)-3-Methyl-2-oxopentanoic acid + Enzyme N6-(lipoyl)lysine <=> [Dihydrolipoyllysine-residue (2-methylpropanoyl)transferase] S-(2-methylbutanoyl)dihydrolipoyllysine + CO2 (R04225, EC 1.2.4.4). Catalysed by 2-oxoisovalerate dehydrogenase E1 component subunit alpha: Pmen_3247; 2-oxoisovalerate dehydrogenase E1 component subunit beta: Pmen_3246.
Enzyme N6-(dihydrolipoyl)lysine + NAD+ <=> Enzyme N6-(lipoyl)lysine + NADH + H+ (R07618, EC 1.8.1.4). Catalysed by dihydrolipoyl dehydrogenase: Pmen_1104, Pmen_2501.

Other genes on the map:
Pmen_2246: Rhodanese domain protein [K02439; EC 2.8.1.1]
Pmen_4016: thiosulfate sulfurtransferase [K02439; EC 2.8.1.1]
Pmen_1626: phosphate:acyl-[acyl carrier protein] acyltransferase [K03621; EC 2.3.1.274]
Pmen_2871: Lysine/ornithine N-monooxygenase-like protein [K10531; EC 1.14.13.195, 1.14.13.196]
Pmen_0338: Nitrilase/cyanide hydratase and apolipoprotein N-acyltransferase [K12251; EC 3.5.1.53]

Modules complete in this genome:
Valine/isoleucine biosynthesis, pyruvate => valine / 2-oxobutanoate => isoleucine (M00019)
Cysteine biosynthesis, serine => cysteine (M00021)
Shikimate pathway, phosphoenolpyruvate + erythrose-4P => chorismate (M00022)
Tryptophan biosynthesis, chorismate => tryptophan (M00023)
Phenylalanine biosynthesis, chorismate => phenylpyruvate => phenylalanine (M00024)
Riboflavin biosynthesis, plants and bacteria, GTP => riboflavin/FMN/FAD (M00125)
Histidine biosynthesis, PRPP => histidine (M00026)
Tyrosine biosynthesis, chorismate => arogenate => tyrosine (M00040)
Ubiquinone biosynthesis, prokaryotes, chorismate (+ polyprenyl-PP) => ubiquinol (M00117)
Threonine biosynthesis, aspartate => homoserine => threonine (M00018)
Heme biosynthesis, plants and bacteria, glutamate => heme (M00121)
Leucine biosynthesis, 2-oxoisovalerate => 2-oxoisocaproate (M00432)
Siroheme biosynthesis, glutamyl-tRNA => siroheme (M00846)
dTDP-L-Rha biosynthesis, Glc-1P => dTDP-L-Rha (M00793)

Related pathways:
Glycolysis / Gluconeogenesis; Citrate cycle (TCA cycle); Pentose phosphate pathway; Ascorbate and aldarate metabolism; Ubiquinone and other terpenoid-quinone biosynthesis; Arginine biosynthesis; Purine metabolism; Alanine, aspartate and glutamate metabolism; Glycine, serine and threonine metabolism; Monobactam biosynthesis; Cysteine and methionine metabolism; Valine, leucine and isoleucine degradation; Valine, leucine and isoleucine biosynthesis; Lysine biosynthesis; Carbapenem biosynthesis; Histidine metabolism; Tryptophan metabolism; Phenylalanine, tyrosine and tryptophan biosynthesis; Novobiocin biosynthesis; Phosphonate and phosphinate metabolism; Cyanoamino acid metabolism; Starch and sucrose metabolism; Streptomycin biosynthesis; Polyketide sugar unit biosynthesis; Acarbose and validamycin biosynthesis; Glycerophospholipid metabolism; alpha-Linolenic acid metabolism; Glyoxylate and dicarboxylate metabolism; Butanoate metabolism; Riboflavin metabolism; Pantothenate and CoA biosynthesis; Porphyrin metabolism; Terpenoid backbone biosynthesis; Biosynthesis of various plant secondary metabolites; Biosynthesis of vancomycin group antibiotics
